Drug metabolism - other enzymes in Neisseria cinerea
Subsystem of 483.11 (emmamglass/ProbioticsAndWomensHealth), a genome-scale metabolic model of Neisseria cinerea. It holds 5 reactions and 4 genes.
The model file names no subsystems; reactions are grouped by the subsystem or pathway that their identifiers have in BiGG, VMH, KEGG or MetaCyc, so a group may be only a fragment of its pathway.
Gene identifiers with a prefix, such as ncz:NCTC10294_01367, appear to be sequence matches in KEGG and can belong to other species.

1. 6-Methylthiopurine 5'-Monophosphate Ribonucleotide:Diphosphate Phospho-D-Ribosyltransferase (rxn11766_c), EC 2.4.2.8
   6-Methylmercaptopurine + PRPP <=> 6-Methylthioinosine-5'-monophosphate + PPi + H+  (cytosol)
   Genes: ncz:NCTC10294_01367

2. 6-Thioinosine 5'-Monophosphate:Diphosphate Phospho-D-Ribosyltransferase (rxn11765_c), EC 2.4.2.8
   Mercaptopurine + PRPP <=> 6-Thioinosine 5'-monophosphate + PPi + H+  (cytosol)
   Genes: ncz:NCTC10294_01367

3. 6-thioinosine 5'-monophosphate:NAD+ oxidoreductase (rxn11768_c), EC 1.1.1.205
   6-Thioinosine 5'-monophosphate + H2O + NAD <=> 6-Thioxanthine 5'-monophosphate + NADH + H+  (cytosol)
   Genes: ncz:NCTC10294_00736

4. 6-Thioxanthine 5'-Monophosphate:L-Glutamine Amido-Ligase (Amp-Forming) (rxn11772_c), EC 6.3.5.2
   H2O + L-Glutamine + 6-Thioxanthine 5'-monophosphate + ATP <=> 6-Thioguanosine monophosphate + L-Glutamate + PPi + AMP + 3 H+  (cytosol)
   Genes: ncz:NCTC10294_01787 or lsz:JCM16776_0247

5. 6-Thioguanosine Monophosphate:Diphosphate Phospho-D-Ribosyltransferase (rxn11773_c), EC 2.4.2.8
   Thioguanine + PRPP <=> PPi + H+ + 6-Thioguanosine monophosphate  (cytosol)
   Genes: ncz:NCTC10294_01367